Model Exported from COBRA Toolbox (hongzhonglu/yeast_GEM_multi_omics_analysis), a genome-scale metabolic model of Saccharomyces cerevisiae S288C: subsystems with one or two reactions

Biotin metabolism
- H+ + L-alanine + pimeloyl-CoA => 8-amino-7-oxononanoate + CO2 + CoA in the cytoplasm. 8-amino-7-oxononanoate synthase, no gene assigned. model.S(601,77) curated (PR #222)

Cellular response to anaerobic conditions
- FADH2 + fumarate <=> FAD + H+ + succinate in the cytoplasm. soluble fumarate reductase, encoded by FRD1. model.S(601,351) curated (PR #222)
- FMNH2 + fumarate <=> FMN + H+ + succinate in the cytoplasm. fumarate reductase (FMN), encoded by FRD1. MetaNetX ID curated (PR #220) | alternative MetaNetX ID MNXR99636 (PR #220) | model.S(601,767) curated (PR #222)

Glycosylphosphatidylinositol (gpi)-anchor biosynthesis
- 6-O-[alpha-D-mannosyl-(1->4)-alpha-D-glucosaminyl]-O-acyl-1-phosphatidyl-1D-myo-inositol + phosphatidylethanolamine backbone <=> 6-O-{2-O-[(2-aminoethyl)phosphoryl]-alpha-D-mannosyl-(1->4)-alpha-D-glucosaminyl}-O-acyl-1-phosphatidyl-1D-myo-inositol in the cytoplasm. GPI-anchor assembly, step 6, encoded by MCD4.
- 6-O-{alpha-D-mannosyl-(1->2)-alpha-D-mannosyl-(1->6)-2-O-[(2-aminoethyl)phosphoryl]-alpha-D-mannosyl-(1->4)-alpha-D-glucosaminyl}-O-acyl-1-phosphatidyl-1D-myo-inositol + phosphatidylethanolamine backbone <=> 6-[6-(2-aminoethylphosphoryl)-alpha-mannosyl-(1->6)-2-(2-aminoethylphosphoryl)-alpha-mannosyl-(1->6)-alpha-2-(2-aminoethylphosphoryl)mannosyl-(1->4)-alpha-glucosaminyl]-O-acyl-1-phosphatidyl-1D-myo-inositol + diglyceride backbone in the cytoplasm. GPI-anchor assembly, step 9, encoded by GPI11 or GPI13.

C5-branched dibasic acid metabolism
- cis-aconitate <=> trans-aconitate in the cytoplasm. spontaneous cis-aconitate(3-) to trans-aconitate, no gene assigned.
- cis-aconitate <=> trans-aconitate in the cytoplasm. spontaneous cis-aconitate(3-) to trans-aconitate, no gene assigned.

Propanoate metabolism
- dihydroxyacetone phosphate => methylglyoxal + phosphate in the cytoplasm. methylglyoxal synthase, no gene assigned.

Superoxide metabolism
- 2 H+ + 2 superoxide => hydrogen peroxide + oxygen in the cytoplasm. superoxide:superoxide oxidoreductase, encoded by SOD2. added after new annotation (PR #142) | rxnDirection curated (PR #227)
- 2 H+ + 2 superoxide => hydrogen peroxide + oxygen in the cytoplasm. superoxide:superoxide oxidoreductase, encoded by SOD1. added after new annotation (PR #142) | rxnDirection curated (PR #227)

Transport [m, v]
- Zn(2+) (s_4026) <=> Zn(2+) (s_4027) in the cytoplasm. Zinc transporter YKE4, encoded by ZRC1 or COT1. added after new annotation (PR #142)

Taurine and hypotaurine metabolism
- H2O + cysteamine S-phosphate => phosphate + cysteamine in the cytoplasm. alkaline phosphatase, no gene assigned.
- oxygen + cysteamine => H+ + hypotaurine in the cytoplasm. Cysteamine:oxygen oxidoreductase, no gene assigned.